Cardiolipin Biosynthesis CL(a-13:0/i-12:0/i-18:0/a-13:0)[rac] (SMP0553448, PW584798)

Organism: Bos taurus
Category: Metabolite Pathway / Metabolic
Propagated by homology from SMP0375698

Description
Cardiolipin (CL) is an important component of the inner mitochondrial membrane where it constitutes about 20% of the total lipid composition. It is essential for the optimal function of numerous enzymes that are involved in mitochondrial energy metabolism (Wikipedia). Cardiolipin biosynthesis occurs mainly in the mitochondria, but there also exists an alternative synthesis route for CDP-diacylglycerol that takes place in the endoplasmic reticulum. This second route may supplement this pathway. All membrane-localized enzymes are coloured dark green in the image. First, dihydroxyacetone phosphate (or glycerone phosphate) from glycolysis is used by the cytosolic enzyme glycerol-3-phosphate dehydrogenase [NAD(+)] to synthesize sn-glycerol 3-phosphate. Second, the mitochondrial outer membrane enzyme glycerol-3-phosphate acyltransferase esterifies an acyl-group to the sn-1 position of sn-glycerol 3-phosphate to form 1-acyl-sn-glycerol 3-phosphate (lysophosphatidic acid or LPA). Third, the enzyme 1-acyl-sn-glycerol-3-phosphate acyltransferase converts LPA into phosphatidic acid (PA or 1,2-diacyl-sn-glycerol 3-phosphate) by esterifying an acyl-group to the sn-2 position of the glycerol backbone. PA is then transferred to the inner mitochondrial membrane to continue cardiolipin synthesis. Fourth, magnesium-dependent phosphatidate cytidylyltransferase catalyzes the conversion of PA into CDP-diacylglycerol. Fifth, CDP-diacylglycerol--glycerol-3-phosphate 3-phosphatidyltransferase synthesizes phosphatidylglycerophosphate (PGP). Sixth, phosphatidylglycerophosphatase and protein-tyrosine phosphatase dephosphorylates PGP to form phosphatidylglycerol (PG). Last, cardiolipin synthase catalyzes the synthesis of cardiolipin by transferring a phosphatidyl group from a second CDP-diacylglycerol to PG. It requires a divalent metal cation cofactor.

Reactions among these elements
1. Dihydroxyacetone phosphate + NADH => Glycerol 3-phosphate + NAD; catalysed by Glycerol-3-phosphate dehydrogenase [NAD(+)], cytoplasmic (GPD1)
2. Anteisotridecanoyl-CoA + Glycerol 3-phosphate => Coenzyme A + LysoPA(a-13:0/0:0); catalysed by Glycerol-3-phosphate acyltransferase
3. LysoPA(a-13:0/0:0) + Isododecanoyl-CoA => PA(a-13:0/i-12:0) + Coenzyme A; catalysed by 1-Acyl-sn-glycerol-3-phosphate acyltransferase epsilon
4. Cytidine triphosphate + PA(a-13:0/i-12:0) => Pyrophosphate + CDP-DG(a-13:0/i-12:0); catalysed by Phosphatidate cytidylyltransferase 2
5. CDP-DG(a-13:0/i-12:0) + Glycerol 3-phosphate => PGP(a-13:0/i-12:0) + Cytidine monophosphate; catalysed by CDP-diacylglycerol--glycerol-3-phosphate 3-phosphatidyltransferase, mitochondrial

Proteins
Glycerol-3-phosphate dehydrogenase [NAD(+)], cytoplasmic (GPD1, Q5EA88); Glycerol-3-phosphate dehydrogenase [NAD(+)], cytoplasmic (GPD1, Q2HJE6); Phosphatidate cytidylyltransferase 2 (CDS2, A0JNC1); CDP-diacylglycerol--glycerol-3-phosphate 3-phosphatidyltransferase, mitochondrial (PGS1, Q2KJ28); Glycerol-3-phosphate acyltransferase; 1-Acyl-sn-glycerol-3-phosphate acyltransferase epsilon; Phosphatidylglycerophosphatase and protein-tyrosine phosphatase 1; Cardiolipin synthase

Genes in the diagram
GPAM, AGPAT4, PTPMT1, CRLS1

Metabolites
Anteisotridecanoyl-CoA; CDP-DG(a-13:0/i-12:0); CDP-DG(i-18:0/a-13:0); Coenzyme A; Cytidine monophosphate; Cytidine triphosphate; Dihydroxyacetone phosphate; Glycerol 3-phosphate; Hydrogen Ion; Isododecanoyl-CoA; LysoPA(a-13:0/0:0); NAD; NADH; PA(a-13:0/i-12:0); PG(16:0/16:0); PGP(a-13:0/i-12:0); Phosphate; Pyrophosphate; Water

References
PMID 16305752, PMID 16276094, PMID 19393038